Cardiolipin Biosynthesis CL(i-14:0/16:0/18:2(9Z,11Z)/i-19:0) (PW321313)

Organism: Mus musculus
Category: Metabolic
Propagated by homology from PW237451

Summary:
Cardiolipin (CL) is an important component of the inner mitochondrial membrane where it constitutes about 20% of the total lipid composition. It is essential for the optimal function of numerous enzymes that are involved in mitochondrial energy metabolism (Wikipedia). Cardiolipin biosynthesis occurs mainly in the mitochondria, but there also exists an alternative synthesis route for CDP-diacylglycerol that takes place in the endoplasmic reticulum. This second route may supplement this pathway. All membrane-localized enzymes are coloured dark green in the image. First, dihydroxyacetone phosphate (or glycerone phosphate) from glycolysis is used by the cytosolic enzyme glycerol-3-phosphate dehydrogenase [NAD(+)] to synthesize sn-glycerol 3-phosphate. Second, the mitochondrial outer membrane enzyme glycerol-3-phosphate acyltransferase esterifies an acyl-group to the sn-1 position of sn-glycerol 3-phosphate to form 1-acyl-sn-glycerol 3-phosphate (lysophosphatidic acid or LPA). Third, the enzyme 1-acyl-sn-glycerol-3-phosphate acyltransferase converts LPA into phosphatidic acid (PA or 1,2-diacyl-sn-glycerol 3-phosphate) by esterifying an acyl-group to the sn-2 position of the glycerol backbone. PA is then transferred to the inner mitochondrial membrane to continue cardiolipin synthesis. Fourth, magnesium-dependent phosphatidate cytidylyltransferase catalyzes the conversion of PA into CDP-diacylglycerol. Fifth, CDP-diacylglycerol--glycerol-3-phosphate 3-phosphatidyltransferase synthesizes phosphatidylglycerophosphate (PGP). Sixth, phosphatidylglycerophosphatase and protein-tyrosine phosphatase dephosphorylates PGP to form phosphatidylglycerol (PG). Last, cardiolipin synthase catalyzes the synthesis of cardiolipin by transferring a phosphatidyl group from a second CDP-diacylglycerol to PG. It requires a divalent metal cation cofactor.

Proteins:
Glycerol-3-phosphate dehydrogenase [NAD(+)], cytoplasmic (Gpd1, P13707); Glycerol-3-phosphate dehydrogenase [NAD(+)], cytoplasmic (Gpd1, Q5DTS5); 1-Acyl-sn-glycerol-3-phosphate acyltransferase epsilon (Agpat5, Q9D1E8); 1-acyl-sn-glycerol-3-phosphate acyltransferase epsilon (Agpat5, Q8CGN6); Phosphatidate cytidylyltransferase 2 (Cds2, Q99L43); Phosphatidate cytidylyltransferase 2 (Cds2, Q6NSU1); CDP-diacylglycerol--glycerol-3-phosphate 3-phosphatidyltransferase, mitochondrial (Pgs1, Q8BHF7); CDP-diacylglycerol--glycerol-3-phosphate 3-phosphatidyltransferase, mitochondrial (Pgs1, Q8R4R7); Phosphatidylglycerophosphatase and protein-tyrosine phosphatase 1 (Ptpmt1, Q66GT5); Phosphatidylglycerophosphatase and protein-tyrosine phosphatase 1 (Ptpmt1, Q9D622); Glycerol-3-phosphate acyltransferase; Cardiolipin synthase

Genes in the diagram:
Gpam, Crls1

Metabolites:
CDP-DG(18:2(9Z,11Z)/i-19:0); Coenzyme A; Cytidine monophosphate; Cytidine triphosphate; Dihydroxyacetone phosphate; Glycerol 3-phosphate; Hydrogen Ion; Isotetradecanoyl-CoA; LysoPA(i-14:0/0:0); NAD; NADH; PG(16:0/16:0); Phosphate; Pyrophosphate; Water

Reactions among these elements:
1. Dihydroxyacetone phosphate + NADH => Glycerol 3-phosphate + NAD; catalysed by Glycerol-3-phosphate dehydrogenase [NAD(+)], cytoplasmic (Gpd1)
2. Isotetradecanoyl-CoA + Glycerol 3-phosphate => Coenzyme A + LysoPA(i-14:0/0:0); catalysed by Glycerol-3-phosphate acyltransferase